Fatty acid activation (cytosolic) in Homo sapiens
Subsystem of model_modified (SysBioChalmers/EnzymeConstrained_humanModels), a genome-scale metabolic model of Homo sapiens. It holds 59 reactions and 6 genes.

1. Long-Chain-Fatty-Acid Coenzyme A Ligase (HMR_0188), EC 6.2.1.3
   AMP + lauroyl-CoA + PPi <-> ATP + CoA + lauric acid  (cytosol)
   Genes: ACSL4 or ACSL3 or SLC27A2 or ACSL1 or ACSL5

2. Long-Chain-Fatty-Acid Coenzyme A Ligase (HMR_0192), EC 6.2.1.3
   AMP + PPi + tridecanoyl-CoA <-> ATP + CoA + tridecylic acid  (cytosol)
   Genes: ACSL4 or ACSL3 or SLC27A2 or ACSL1 or ACSL5

3. HMR_0196, EC 6.2.1.3
   AMP + myristoyl-CoA + PPi <-> ATP + CoA + myristic acid  (cytosol)
   Genes: ACSL4 or ACSL3 or SLC27A2 or ACSL1 or ACSL5

4. Long-Chain-Fatty-Acid Coenzyme A Ligase (HMR_0200), EC 6.2.1.3
   (9E)-tetradecenoic acid + ATP + CoA <-> (9E)-tetradecenoyl-CoA + AMP + PPi  (cytosol)
   Genes: ACSL4 or ACSL3 or SLC27A2 or ACSL1 or ACSL5

5. Long-Chain-Fatty-Acid Coenzyme A Ligase (HMR_0204), EC 6.2.1.3
   (7Z)-tetradecenoic acid + ATP + CoA <-> (7Z)-tetradecenoyl-CoA + AMP + PPi  (cytosol)
   Genes: ACSL4 or ACSL3 or SLC27A2 or ACSL1 or ACSL5

6. Long-Chain-Fatty-Acid Coenzyme A Ligase (HMR_0209), EC 6.2.1.3
   5-tetradecenoyl-CoA + AMP + PPi <-> ATP + CoA + physeteric acid  (cytosol)
   Genes: ACSL4 or ACSL3 or SLC27A2 or ACSL1 or ACSL5

7. HMR_0213, EC 6.2.1.3
   AMP + pentadecanoyl-CoA + PPi <-> ATP + CoA + pentadecylic acid  (cytosol)
   Genes: ACSL4 or ACSL3 or SLC27A2 or ACSL1 or ACSL5

8. HMR_0217, EC 6.2.1.3
   AMP + palmitoyl-CoA + PPi <-> ATP + CoA + palmitate  (cytosol)
   Genes: ACSL4 or ACSL3 or SLC27A2 or ACSL1 or ACSL5
   Evidence: PMID 8584017, 10548543, 17379924, 17681178

9. HMR_0226, EC 6.2.1.3
   AMP + palmitoleoyl-CoA + PPi <-> ATP + CoA + palmitolate  (cytosol)
   Genes: ACSL4 or ACSL3 or SLC27A2 or ACSL1 or ACSL5
   Evidence: PMID 8584017, 9784915, 10479480

10. Long-Chain-Fatty-Acid Coenzyme A Ligase (HMR_0233), EC 6.2.1.3
   7-hexadecenoyl-CoA + AMP + PPi <-> 7-palmitoleic acid + ATP + CoA  (cytosol)
   Genes: ACSL4 or ACSL3 or SLC27A2 or ACSL1 or ACSL5

11. HMR_0237, EC 6.2.1.3
   AMP + heptadecanoyl-CoA + PPi <-> ATP + CoA + margaric acid  (cytosol)
   Genes: ACSL4 or ACSL3 or SLC27A2 or ACSL1 or ACSL5

12. Long-Chain-Fatty-Acid Coenzyme A Ligase (HMR_0241), EC 6.2.1.3
   (10Z)-heptadecenoic acid + ATP + CoA <-> (10Z)-heptadecenoyl-CoA + AMP + PPi  (cytosol)
   Genes: ACSL4 or ACSL3 or SLC27A2 or ACSL1 or ACSL5

13. Long-Chain-Fatty-Acid Coenzyme A Ligase (HMR_0245), EC 6.2.1.3
   9-heptadecenoyl-CoA + AMP + PPi <-> 9-heptadecylenic acid + ATP + CoA  (cytosol)
   Genes: ACSL4 or ACSL3 or SLC27A2 or ACSL1 or ACSL5

14. HMR_0249, EC 6.2.1.3
   AMP + PPi + stearoyl-CoA <-> ATP + CoA + stearate  (cytosol)
   Genes: ACSL4 or ACOT2 or ACSL3 or SLC27A2 or ACSL1 or ACSL5
   Evidence: PMID 8584017

15. Long-Chain-Fatty-Acid Coenzyme A Ligase (HMR_0255), EC 6.2.1.3
   (13Z)-octadecenoic acid + ATP + CoA <-> (13Z)-octadecenoyl-CoA + AMP + PPi  (cytosol)
   Genes: ACSL4 or ACSL3 or SLC27A2 or ACSL1 or ACSL5

16. Long-Chain-Fatty-Acid Coenzyme A Ligase (HMR_0271), EC 6.2.1.3
   (13Z)-octadecenoyl-CoA + AMP + PPi <-> (7Z)-octadecenoic acid + ATP + CoA  (cytosol)
   Genes: ACSL4 or ACSL3 or SLC27A2 or ACSL1 or ACSL5

17. HMR_0259, EC 6.2.1.3
   AMP + cis-vaccenoyl-CoA + PPi <-> ATP + cis-vaccenic acid + CoA  (cytosol)
   Genes: ACSL4 or ACSL3 or SLC27A2 or ACSL1 or ACSL5

18. HMR_0263, EC 6.2.1.3
   ATP + CoA + oleate -> AMP + oleoyl-CoA + PPi  (cytosol)
   Genes: ACSL4 or ACSL3 or SLC27A2 or ACSL1 or ACSL5
   Evidence: PMID 8584017

19. Long-Chain-Fatty-Acid Coenzyme A Ligase (HMR_0267), EC 6.2.1.3
   (9E)-octadecenoyl-CoA + AMP + PPi <-> ATP + CoA + elaidate  (cytosol)
   Genes: ACSL4 or ACSL3 or SLC27A2 or ACSL1 or ACSL5

20. HMR_0275, EC 6.2.1.3
   (6Z,9Z)-octadecadienoic acid + ATP + CoA <-> (6Z,9Z)-octadecadienoyl-CoA + AMP + PPi  (cytosol)
   Genes: ACSL4 or ACSL3 or SLC27A2 or ACSL1 or ACSL5

21. Long-Chain-Fatty-Acid Coenzyme A Ligase (HMR_0279), EC 6.2.1.3
   AMP + nonadecanoyl-CoA + PPi <-> ATP + CoA + nonadecylic acid  (cytosol)
   Genes: ACSL4 or ACSL3 or SLC27A2 or ACSL1 or ACSL5

22. HMR_0283, EC 6.2.1.3
   AMP + eicosanoyl-CoA + PPi <-> ATP + CoA + eicosanoate  (cytosol)
   Genes: ACSL4 or ACSL3 or SLC27A2 or ACSL1 or ACSL5

23. Long-Chain-Fatty-Acid Coenzyme A Ligase (HMR_0289), EC 6.2.1.3
   (13Z)-eicosenoic acid + ATP + CoA <-> (13Z)-eicosenoyl-CoA + AMP + PPi  (cytosol)
   Genes: ACSL4 or ACSL3 or SLC27A2 or ACSL1 or ACSL5

24. Long-Chain-Fatty-Acid Coenzyme A Ligase (HMR_0293), EC 6.2.1.3
   (11Z)-eicosenoyl-CoA + AMP + PPi <-> ATP + cis-gondoic acid + CoA  (cytosol)
   Genes: ACSL4 or ACSL3 or SLC27A2 or ACSL1 or ACSL5

25. Long-Chain-Fatty-Acid Coenzyme A Ligase (HMR_0297), EC 6.2.1.3
   9-eicosenoic acid + ATP + CoA <-> 9-eicosenoyl-CoA + AMP + PPi  (cytosol)
   Genes: ACSL4 or ACSL3 or SLC27A2 or ACSL1 or ACSL5

26. Long-Chain-Fatty-Acid Coenzyme A Ligase (HMR_0301), EC 6.2.1.3
   (8Z,11Z)-eicosadienoyl-CoA + AMP + PPi <-> 8,11-eicosadienoic acid + ATP + CoA  (cytosol)
   Genes: ACSL4 or ACSL3 or SLC27A2 or ACSL1 or ACSL5

27. Long-Chain-Fatty-Acid Coenzyme A Ligase (HMR_0305), EC 6.2.1.3
   (5Z,8Z,11Z)-eicosatrienoyl-CoA + AMP + H+ + PPi <-> ATP + CoA + mead acid  (cytosol)
   Genes: ACSL4 or ACSL3 or SLC27A2 or ACSL1 or ACSL5

28. Long-Chain-Fatty-Acid Coenzyme A Ligase (HMR_0309), EC 6.2.1.3
   AMP + heneicosanoyl-CoA + PPi <-> ATP + CoA + henicosanoic acid  (cytosol)
   Genes: ACSL4 or ACSL3 or SLC27A2 or ACSL1 or ACSL5

29. HMR_0313, EC 6.2.1.3
   AMP + docosanoyl-CoA + PPi <-> ATP + behenic acid + CoA  (cytosol)
   Genes: ACSL4 or ACSL3 or SLC27A2 or ACSL1 or ACSL5

30. Long-Chain-Fatty-Acid Coenzyme A Ligase (HMR_0319), EC 6.2.1.3
   (13Z)-docosenoyl-CoA + AMP + PPi <-> ATP + cis-erucic acid + CoA  (cytosol)
   Genes: ACSL4 or ACSL3 or SLC27A2 or ACSL1 or ACSL5

31. Long-Chain-Fatty-Acid Coenzyme A Ligase (HMR_0323), EC 6.2.1.3
   (11Z)-docosenoyl-CoA + AMP + PPi <-> ATP + cis-cetoleic acid + CoA  (cytosol)
   Genes: ACSL4 or ACSL3 or SLC27A2 or ACSL1 or ACSL5

32. Long-Chain-Fatty-Acid Coenzyme A Ligase (HMR_0327), EC 6.2.1.3
   AMP + PPi + tricosanoyl-CoA <-> ATP + CoA + tricosanoic acid  (cytosol)
   Genes: ACSL4 or ACSL3 or SLC27A2 or ACSL1 or ACSL5

33. HMR_0331, EC 6.2.1.3
   AMP + PPi + tetracosanoyl-CoA <-> ATP + CoA + lignocerate  (cytosol)
   Genes: ACSL4 or ACSL3 or SLC27A2 or ACSL1 or ACSL5

34. HMR_0337, EC 6.2.1.3
   (15Z)-tetracosenoyl-CoA + AMP + PPi <-> ATP + CoA + nervonic acid  (cytosol)
   Genes: ACSL4 or ACSL3 or SLC27A2 or ACSL1 or ACSL5

35. HMR_0341, EC 6.2.1.3
   AMP + hexacosanoyl-CoA + PPi <-> ATP + cerotic acid + CoA  (cytosol)
   Genes: ACSL4 or ACSL3 or SLC27A2 or ACSL1 or ACSL5

36. Long-Chain-Fatty-Acid Coenzyme A Ligase (HMR_0345), EC 6.2.1.3
   AMP + hexacosenoyl-CoA + PPi <-> ATP + CoA + ximenic acid  (cytosol)
   Genes: ACSL4 or ACSL3 or SLC27A2 or ACSL1 or ACSL5

37. HMR_0349, EC 6.2.1.3
   AMP + linolenoyl-CoA + PPi <-> ATP + CoA + linolenate  (cytosol)
   Genes: ACSL4 or ACSL3 or SLC27A2 or ACSL1 or ACSL5

38. HMR_0353, EC 6.2.1.3
   (6Z,9Z,12Z,15Z)-octadecatetraenoyl-CoA + AMP + PPi <-> ATP + CoA + stearidonic acid  (cytosol)
   Genes: ACSL4 or ACSL3 or SLC27A2 or ACSL1 or ACSL5

39. HMR_0357, EC 6.2.1.3
   (8Z,11Z,14Z,17Z)-eicosatetraenoyl-CoA + AMP + PPi <-> ATP + CoA + omega-3-arachidonic acid  (cytosol)
   Genes: ACSL4 or ACSL3 or SLC27A2 or ACSL1 or ACSL5

40. HMR_0361, EC 6.2.1.3
   (5Z,8Z,11Z,14Z,17Z)-eicosapentaenoyl-CoA + AMP + PPi <-> ATP + CoA + EPA  (cytosol)
   Genes: ACSL4 or ACSL3 or SLC27A2 or ACSL1 or ACSL5
   Evidence: PMID 10479480, 9784915

41. HMR_0365, EC 6.2.1.3
   (7Z,10Z,13Z,16Z,19Z)-docosapentaenoyl-CoA + AMP + PPi <-> ATP + CoA + DPA  (cytosol)
   Genes: ACSL4 or ACSL3 or SLC27A2 or ACSL1 or ACSL5

42. HMR_0369, EC 6.2.1.3
   (9Z,12Z,15Z,18Z,21Z)-TPA + ATP + CoA <-> (9Z,12Z,15Z,18Z,21Z)-tetracosapentaenoyl-CoA + AMP + PPi  (cytosol)
   Genes: ACSL4 or ACSL3 or SLC27A2 or ACSL1 or ACSL5

43. HMR_0373, EC 6.2.1.3
   (6Z,9Z,12Z,15Z,18Z,21Z)-THA + ATP + CoA <-> (6Z,9Z,12Z,15Z,18Z,21Z)-tetracosahexaenoyl-CoA + AMP + PPi  (cytosol)
   Genes: ACSL4 or ACSL3 or SLC27A2 or ACSL1 or ACSL5
   Evidence: PMID 9784915

44. HMR_0377, EC 6.2.1.3
   (4Z,7Z,10Z,13Z,16Z,19Z)-docosahexaenoyl-CoA + AMP + PPi <-> ATP + CoA + DHA  (cytosol)
   Genes: ACSL4 or ACSL3 or SLC27A2 or ACSL1 or ACSL5

45. Long-Chain-Fatty-Acid Coenzyme A Ligase (HMR_0381), EC 6.2.1.3
   (11Z,14Z,17Z)-eicosatrienoic acid + ATP + CoA <-> (11Z,14Z,17Z)-eicosatrienoyl-CoA + AMP + PPi  (cytosol)
   Genes: ACSL4 or ACSL3 or SLC27A2 or ACSL1 or ACSL5

46. Long-Chain-Fatty-Acid Coenzyme A Ligase (HMR_0385), EC 6.2.1.3
   13,16,19-docosatrienoic acid + ATP + CoA <-> 13,16,19-docosatrienoyl-CoA + AMP + PPi  (cytosol)
   Genes: ACSL4 or ACSL3 or SLC27A2 or ACSL1 or ACSL5

47. Long-Chain-Fatty-Acid Coenzyme A Ligase (HMR_0389), EC 6.2.1.3
   10,13,16,19-docosatetraenoic acid + ATP + CoA <-> 10,13,16,19-docosatetraenoyl-CoA + AMP + PPi  (cytosol)
   Genes: ACSL4 or ACSL3 or SLC27A2 or ACSL1 or ACSL5

48. Long-Chain-Fatty-Acid Coenzyme A Ligase (HMR_0393), EC 6.2.1.3
   12,15,18,21-tetracosatetraenoic acid + ATP + CoA <-> 12,15,18,21-tetracosatetraenoyl-CoA + AMP + PPi  (cytosol)
   Genes: ACSL4 or ACSL3 or SLC27A2 or ACSL1 or ACSL5

49. HMR_0397, EC 6.2.1.3
   AMP + linoleoyl-CoA + PPi <-> ATP + CoA + linoleate  (cytosol)
   Genes: ACSL4 or ACSL3 or SLC27A2 or ACSL1 or ACSL5
   Evidence: PMID 8584017

50. HMR_0401, EC 6.2.1.3
   AMP + gamma-linolenoyl-CoA + PPi <-> ATP + CoA + gamma-linolenate  (cytosol)
   Genes: ACSL4 or ACSL3 or SLC27A2 or ACSL1 or ACSL5
   Evidence: PMID 8584017

51. HMR_0405, EC 6.2.1.3
   AMP + dihomo-gamma-linolenoyl-CoA + PPi <-> ATP + CoA + dihomo-gamma-linolenate  (cytosol)
   Genes: ACSL4 or ACSL3 or SLC27A2 or ACSL1 or ACSL5

52. HMR_0409, EC 6.2.1.3
   AMP + arachidonyl-CoA + PPi <-> arachidonate + ATP + CoA  (cytosol)
   Genes: ACSL4 or ACSL3 or SLC27A2 or ACSL1 or ACSL5
   Evidence: PMID 8584017, 12525535, 11889465

53. HMR_0413, EC 6.2.1.3
   (7Z,10Z,13Z,16Z)-docosatetraenoyl-CoA + AMP + PPi <-> adrenic acid + ATP + CoA  (cytosol)
   Genes: ACSL4 or ACSL3 or SLC27A2 or ACSL1 or ACSL5

54. HMR_0417, EC 6.2.1.3
   (9Z,12Z,15Z,18Z)-TTA + ATP + CoA <-> (9Z,12Z,15Z,18Z)-tetracosatetraenoyl-CoA + AMP + PPi  (cytosol)
   Genes: ACSL4 or ACSL3 or SLC27A2 or ACSL1 or ACSL5

55. HMR_0421, EC 6.2.1.3
   (6Z,9Z,12Z,15Z,18Z)-TPA + ATP + CoA <-> (6Z,9Z,12Z,15Z,18Z)-tetracosapentaenoyl-CoA + AMP + PPi  (cytosol)
   Genes: ACSL4 or ACSL3 or SLC27A2 or ACSL1 or ACSL5
   Evidence: PMID 10479480, 9784915

56. HMR_0425, EC 6.2.1.3
   (4Z,7Z,10Z,13Z,16Z)-DPA + ATP + CoA <-> (4Z,7Z,10Z,13Z,16Z)-docosapentaenoyl-CoA + AMP + PPi  (cytosol)
   Genes: ACSL4 or ACSL3 or SLC27A2 or ACSL1 or ACSL5

57. Long-Chain-Fatty-Acid Coenzyme A Ligase (HMR_0429), EC 6.2.1.3
   (11Z,14Z)-eicosadienoic acid + ATP + CoA <-> (11Z,14Z)-eicosadienoyl-CoA + AMP + PPi  (cytosol)
   Genes: ACSL4 or ACSL3 or SLC27A2 or ACSL1 or ACSL5

58. Long-Chain-Fatty-Acid Coenzyme A Ligase (HMR_0433), EC 6.2.1.3
   (13Z,16Z)-docosadienoic acid + ATP + CoA <-> (13Z,16Z)-docosadienoyl-CoA + AMP + PPi  (cytosol)
   Genes: ACSL4 or ACSL3 or SLC27A2 or ACSL1 or ACSL5

59. Long-Chain-Fatty-Acid Coenzyme A Ligase (HMR_0437), EC 6.2.1.3
   10,13,16-docosatrienoyl-CoA + AMP + PPi <-> 10,13,16-docosatriynoic acid + ATP + CoA  (cytosol)
   Genes: ACSL4 or ACSL3 or SLC27A2 or ACSL1 or ACSL5